One subsystem of Rectum.out.p_ctg.gfa.seq.fa.len.linear.fa.bin.1271 (ParkinsonLab/ChickenGIT_modeling), a genome-scale metabolic model of an organism or community that the file does not name: 3 reactions and 2 genes.

- Phosphate + Deoxyguanosine <=> deoxyribose-1-phosphate + Guanine in the cytosol. Deoxyguanosine:orthophosphate ribosyltransferase (EC 2.4.2.2, 2.4.2.4), encoded by sequence_2_131871_130672 or sequence_2_133191_131992.
- Phosphate + Deoxyuridine <=> Uracil + deoxyribose-1-phosphate in the cytosol. deoxyuridine:orthophosphate 2-deoxy-D-ribosyltransferase (EC 2.4.2.2, 2.4.2.4), encoded by sequence_2_131871_130672 or sequence_2_133191_131992.
- Phosphate + Deoxyinosine <=> deoxyribose-1-phosphate + HYXN in the cytosol. Deoxyinosine:orthophosphate ribosyltransferase (EC 2.4.2.2, 2.4.2.4), encoded by sequence_2_131871_130672 or sequence_2_133191_131992.

Genes: sequence_2_131871_130672, sequence_2_133191_131992

Subsystem: purine deoxyribonucleosides degradation I